Teichoic acid biosynthesis - Rhodopseudomonas palustris BisB5
KEGG pathway rpd00552
Organism: Rhodopseudomonas palustris BisB5 (Prokaryotes > Bacteria > Alphaproteobacteria > Rhodopseudomonas)
Derived from the reference map by orthology, which does not show that the pathway is active here.
Class: Metabolism > Glycan biosynthesis and metabolism

[Reactions]
- di-trans,poly-cis-Undecaprenyl diphosphate => di-trans,poly-cis-Undecaprenyl phosphate. di-trans,poly-cis-Undecaprenyl diphosphate + H2O <=> di-trans,poly-cis-Undecaprenyl phosphate + Orthophosphate (R05627, EC 3.6.1.27). Catalysed by undecaprenyl-diphosphatase: RPD_0172.
- N-Acetyl-alpha-D-glucosaminyl-diphospho-ditrans,octacis-undecaprenol + UDP-N-acetyl-D-mannosamine => N-Acetyl-beta-D-mannosaminyl-(1->4)-N-acetyl-alpha-D-glucosaminyl-diphospho-ditrans,octacis-undecaprenol. UDP-N-acetyl-D-mannosamine + N-Acetyl-alpha-D-glucosaminyl-diphospho-ditrans,octacis-undecaprenol <=> N-Acetyl-beta-D-mannosaminyl-(1->4)-N-acetyl-alpha-D-glucosaminyl-diphospho-ditrans,octacis-undecaprenol + UDP (R06129, EC 2.4.1.187). Catalysed by N-acetylglucosaminyldiphosphoundecaprenol N-acetyl-beta-D-mannosaminyltransferase: RPD_1114.
